# Cardiolipin Biosynthesis CL(20:5(5Z,8Z,11Z,14Z,17Z)/20:3(11Z,14Z,17Z)/18:0/20:2(11Z,14Z)) (SMP0249004)

Organism: Homo sapiens
Category: Metabolite Pathway / Metabolic

## Summary
Cardiolipin (CL) is an important component of the inner mitochondrial membrane where it constitutes about 20% of the total lipid composition. It is essential for the optimal function of numerous enzymes that are involved in mitochondrial energy metabolism (Wikipedia). Cardiolipin biosynthesis occurs mainly in the mitochondria, but there also exists an alternative synthesis route for CDP-diacylglycerol that takes place in the endoplasmic reticulum. This second route may supplement this pathway. All membrane-localized enzymes are coloured dark green in the image. First, dihydroxyacetone phosphate (or glycerone phosphate) from glycolysis is used by the cytosolic enzyme glycerol-3-phosphate dehydrogenase [NAD(+)] to synthesize sn-glycerol 3-phosphate. Second, the mitochondrial outer membrane enzyme glycerol-3-phosphate acyltransferase esterifies an acyl-group to the sn-1 position of sn-glycerol 3-phosphate to form 1-acyl-sn-glycerol 3-phosphate (lysophosphatidic acid or LPA). Third, the enzyme 1-acyl-sn-glycerol-3-phosphate acyltransferase converts LPA into phosphatidic acid (PA or 1,2-diacyl-sn-glycerol 3-phosphate) by esterifying an acyl-group to the sn-2 position of the glycerol backbone. PA is then transferred to the inner mitochondrial membrane to continue cardiolipin synthesis. Fourth, magnesium-dependent phosphatidate cytidylyltransferase catalyzes the conversion of PA into CDP-diacylglycerol. Fifth, CDP-diacylglycerol--glycerol-3-phosphate 3-phosphatidyltransferase synthesizes phosphatidylglycerophosphate (PGP). Sixth, phosphatidylglycerophosphatase and protein-tyrosine phosphatase dephosphorylates PGP to form phosphatidylglycerol (PG). Last, cardiolipin synthase catalyzes the synthesis of cardiolipin by transferring a phosphatidyl group from a second CDP-diacylglycerol to PG. It requires a divalent metal cation cofactor.

## Reactions among these elements
1. Dihydroxyacetone phosphate + NADH => Glycerol 3-phosphate + NAD; catalysed by Glycerol-3-phosphate dehydrogenase [NAD(+)], cytoplasmic (GPD1)
2. Eicosapentaenoyl-CoA + Glycerol 3-phosphate => Coenzyme A + LysoPA(20:5(5Z,8Z,11Z,14Z,17Z)/0:0); catalysed by Glycerol-3-phosphate acyltransferase (GPAM)

## Proteins
Glycerol-3-phosphate dehydrogenase [NAD(+)], cytoplasmic (GPD1, P21695); 1-Acyl-sn-glycerol-3-phosphate acyltransferase epsilon (AGPAT5, Q9NUQ2); Phosphatidate cytidylyltransferase 2 (CDS2, O95674); CDP-diacylglycerol--glycerol-3-phosphate 3-phosphatidyltransferase, mitochondrial (PGS1, Q32NB8); Phosphatidylglycerophosphatase and protein-tyrosine phosphatase 1 (PTPMT1, Q8WUK0); Cardiolipin synthase (CRLS1, Q9UJA2); Glycerol-3-phosphate acyltransferase

## Genes in the diagram
GPAM

## Metabolites
Coenzyme A; Cytidine monophosphate; Cytidine triphosphate; Dihydroxyacetone phosphate; Eicosapentaenoyl-CoA; Eicosatrienoyl-CoA; Glycerol 3-phosphate; Hydrogen Ion; LysoPA(20:5(5Z,8Z,11Z,14Z,17Z)/0:0); NAD; NADH; PG(16:0/16:0); Phosphate; Pyrophosphate; Water

## References
PMID 16678169, PMID 21173190, PMID 22409430, PMID 16460752, PMID 24549054, PMID 7772607, PMID 14702039, PMID 17974005